One subsystem of SRR9206167.asm1 (Gibbons-Lab/2021_microbiome_course_data), a genome-scale metabolic model of an organism or community that the file does not name: 28 reactions and 28 genes.
The model file names no subsystems; reactions are grouped by the subsystem or pathway that their identifiers have in BiGG, VMH, KEGG or MetaCyc, so a group may be only a fragment of its pathway.

1. Adenylosuccinate synthase, EC 6.3.4.4
   L-Aspartate + GTP + IMP => N6-(1,2-Dicarboxyethyl)-AMP + GDP + 2 H+ + Phosphate  (cytosol)
   Genes: k141_42_157
   Rhea 15753, 15754; KEGG R01135; MetaNetX MNXR95495

2. Adenylsuccinate lyase, EC 4.3.2.2
   N6-(1,2-Dicarboxyethyl)-AMP <=> AMP + Fumarate  (cytosol)
   Genes: k141_51_64
   Rhea 16853, 16854; KEGG R01083; MetaNetX MNXR95493

3. Adenylosuccinate lyase, EC 4.3.2.2
   (S)-2-[5-Amino-1-(5-phospho-D-ribosyl)imidazole-4-carboxamido]succinate <=> 5-Amino-1-(5-Phospho-D-ribosyl)imidazole-4-carboxamide + Fumarate  (cytosol)
   Genes: k141_51_64
   Rhea 23920, 23921; KEGG R04559; MetaNetX MNXR108966

4. Phosphoribosylaminoimidazolecarboxamide formyltransferase, EC 2.1.2.3
   10-Formyltetrahydrofolate + 5-Amino-1-(5-Phospho-D-ribosyl)imidazole-4-carboxamide <=> 5-Formamido-1-(5-phospho-D-ribosyl)imidazole-4-carboxamide + 5,6,7,8-Tetrahydrofolate  (cytosol)
   Genes: k141_14_15
   Rhea 22192, 22193; KEGG R04560; MetaNetX MNXR95639

5. IMP cyclohydrolase, EC 2.1.2.3, 3.5.4.10
   H2O + IMP <=> 5-Formamido-1-(5-phospho-D-ribosyl)imidazole-4-carboxamide  (cytosol)
   Genes: k141_14_15
   Rhea 18445, 18446; KEGG R01127; MetaNetX MNXR100783

6. Phosphoribosylglycinamide formyltransferase, EC 2.1.2.2
   10-Formyltetrahydrofolate + N1-(5-Phospho-D-ribosyl)glycinamide <=> N2-Formyl-N1-(5-phospho-D-ribosyl)glycinamide + H+ + 5,6,7,8-Tetrahydrofolate  (cytosol)
   Genes: k141_14_14 or k141_14_16 or k141_36_37
   Rhea 15053, 15054; KEGG R04325; MetaNetX MNXR99623

7. Phosphoribosylformylglycinamidine synthase, EC 6.3.5.3
   ATP + N2-Formyl-N1-(5-phospho-D-ribosyl)glycinamide + L-Glutamine + H2O => ADP + 2-(Formamido)-N1-(5-phospho-D-ribosyl)acetamidine + L-Glutamate + 2 H+ + Phosphate  (cytosol)
   Genes: k141_14_20
   Rhea 17129, 17130; MetaNetX MNXR138721

8. Phosphoribosylaminoimidazole synthase, EC 6.3.3.1
   ATP + 2-(Formamido)-N1-(5-phospho-D-ribosyl)acetamidine => ADP + 5-amino-1-(5-phospho-D-ribosyl)imidazole + H+ + Phosphate  (cytosol)
   Genes: k141_14_14 or k141_14_17
   Rhea 23032, 23033; MetaNetX MNXR138720

9. Phosphoribosylaminoimidazole carboxylase, EC 6.3.4.18
   5-amino-1-(5-phospho-D-ribosyl)imidazole + ATP + Bicarbonate => 5-phosphoribosyl-5-carboxyaminoimidazole + ADP + H+ + Phosphate  (cytosol)
   Genes: k141_14_21 or k141_14_22
   Rhea 19317, 19318; MetaNetX MNXR95644

10. Phosphoribosylaminoimidazole carboxylase (mutase rxn), EC 5.4.99.18
   5-amino-1-(5-phospho-D-ribosyl)imidazole-4-carboxylate <=> 5-phosphoribosyl-5-carboxyaminoimidazole  (cytosol)
   Genes: k141_14_22
   Rhea 13193, 13194; KEGG R07405; MetaNetX MNXR95645

11. Fumarate dependent DHORD, EC 1.3.98.1
   (S)-Dihydroorotate + Fumarate => Orotate + Succinate  (cytosol)
   Genes: k141_14_41 or k141_2_103 or k141_2_127
   Rhea 30059, 30060; KEGG R01867; MetaNetX MNXR97425

12. Orotate phosphoribosyltransferase, EC 2.4.2.10
   Orotidine 5'-phosphate + Diphosphate <=> Orotate + 5-Phospho-alpha-D-ribose 1-diphosphate  (cytosol)
   Genes: k141_14_37
   Rhea 10380, 10381; KEGG R01870; MetaNetX MNXR102231

13. Glutamine phosphoribosyldiphosphate amidotransferase, EC 2.4.2.14
   L-Glutamine + H2O + 5-Phospho-alpha-D-ribose 1-diphosphate => L-Glutamate + Diphosphate + 5-Phospho-beta-D-ribosylamine  (cytosol)
   Genes: k141_14_18
   Rhea 14905, 14906; KEGG R01072; MetaNetX MNXR100287

14. Phosphoribosylglycinamide synthase, EC 6.3.4.13
   ATP + Glycine + 5-Phospho-beta-D-ribosylamine <=> ADP + N1-(5-Phospho-D-ribosyl)glycinamide + H+ + Phosphate  (cytosol)
   Genes: k141_14_14 or k141_14_17
   KEGG R04144; MetaNetX MNXR103139

15. GAR transformylase-T, EC 2.1.2.-
   ATP + Formate + N1-(5-Phospho-D-ribosyl)glycinamide => ADP + N2-Formyl-N1-(5-phospho-D-ribosyl)glycinamide + H+ + Phosphate  (cytosol)
   Genes: k141_14_16 or k141_36_37
   Rhea 24829, 24830; KEGG R06974; MetaNetX MNXR100042

16. Aspartate carbamoyltransferase, EC 2.1.3.2
   L-Aspartate + Carbamoyl phosphate => N-Carbamoyl-L-aspartate + H+ + Phosphate  (cytosol)
   Genes: k141_14_36 or k141_14_43 or (k141_14_36 and k141_14_45)
   Rhea 20013, 20014; KEGG R01397; MetaNetX MNXR96080

17. Dihydroorotase, EC 3.5.2.3
   (S)-Dihydroorotate + H2O <=> N-Carbamoyl-L-aspartate + H+  (cytosol)
   Genes: k141_14_36 or k141_14_45
   Rhea 24296, 24297; KEGG R01993; MetaNetX MNXR97428

18. CTP synthase (glutamine), EC 6.3.4.2
   ATP + L-Glutamine + H2O + UTP => ADP + CTP + L-Glutamate + 2 H+ + Phosphate  (cytosol)
   Genes: k141_7_67
   Rhea 26426, 26427; KEGG R00573; MetaNetX MNXR96945

19. Dihydoorotic acid dehydrogenase (quinone8)
   (S)-Dihydroorotate + Ubiquinone-8 => Orotate + Ubiquinol-8  (cytosol)
   Genes: k141_14_42 or k141_2_103 or (k141_14_41 and k141_14_42)
   Rhea 28687, 28688; MetaNetX MNXR97418

20. Dihydroorotic acid (menaquinone-8)
   (S)-Dihydroorotate + Menaquinone 8 => Menaquinol 8 + Orotate  (cytosol)
   Genes: k141_2_103 or (k141_14_41 and k141_14_42)
   Rhea 29199, 29200; MetaNetX MNXR97421

21. Dihydoorotic acid dehydrogenase  irreversible, EC 1.3.99.11
   (S)-Dihydroorotate + O2 => Hydrogen peroxide + Orotate  (cytosol)
   Genes: k141_2_103 or (k141_14_41 and k141_14_42)
   Rhea 15441, 15442; MetaNetX MNXR97426

22. IMP dehydrogenase, EC 1.1.1.205
   H2O + IMP + NAD+ => H+ + NADH + Xanthosine 5'-phosphate  (cytosol)
   Genes: k141_16_30
   Rhea 11708, 11709; KEGG R01130; MetaNetX MNXR100830

23. GMP synthase, EC 6.3.5.2
   ATP + Ammonium + Xanthosine 5'-phosphate => AMP + GMP + 2 H+ + Diphosphate  (cytosol)
   Genes: k141_16_29
   Rhea 18301, 18302; KEGG R01230; MetaNetX MNXR100383

24. Guanylate kinase  GMPdATP, EC 2.7.4.8
   DATP + GMP <=> DADP + GDP  (cytosol)
   Genes: k141_57_162
   MetaNetX MNXR100145

25. GMP synthase, EC 6.3.5.2
   ATP + L-Glutamine + H2O + Xanthosine 5'-phosphate => AMP + L-Glutamate + GMP + 2 H+ + Diphosphate  (cytosol)
   Genes: k141_16_29
   Rhea 11680, 11681; KEGG R01231; MetaNetX MNXR100384

26. Orotidine-5'-phosphate decarboxylase, EC 4.1.1.23
   H+ + Orotidine 5'-phosphate => CO2 + UMP  (cytosol)
   Genes: k141_14_40
   Rhea 11596, 11597; KEGG R00965; MetaNetX MNXR102190

27. Phosphoribosylaminoimidazolesuccinocarboxamide synthase, EC 6.3.2.6
   5-amino-1-(5-phospho-D-ribosyl)imidazole-4-carboxylate + L-Aspartate + ATP => (S)-2-[5-Amino-1-(5-phospho-D-ribosyl)imidazole-4-carboxamido]succinate + ADP + H+ + Phosphate  (cytosol)
   Genes: k141_14_19
   Rhea 22628, 22629; KEGG R04591; MetaNetX MNXR108987

28. YUMP synthetase
   Alpha-D-Ribose 5-phosphate + Uracil <=> H2O + Pseudouridine 5 phosphate  (cytosol)
   Genes: k141_32_14 or k141_42_164 or (k141_42_164 and k141_53_16)
   MetaNetX MNXR103310

Genes: k141_51_64, k141_42_157, k141_14_15, k141_14_21, k141_14_22, k141_14_36, k141_14_43, k141_14_45, k141_7_67, k141_14_42, k141_2_103, k141_14_41, k141_2_127, k141_14_14, k141_14_16, k141_36_37, k141_57_162, k141_14_18, k141_16_29, k141_16_30, k141_14_40, k141_14_37, k141_14_17, k141_14_19, k141_14_20, k141_32_14, k141_42_164, k141_53_16

Subsystem: Purine and Pyrimidine Biosynthesis